F_ich_giusi (klamt-lab/SACA_calculations): Membrane Lipid Metabolism
Organism: an organism or community that the file does not name
5 reactions and 4 genes.
The model file names no subsystems; reactions are grouped by the subsystem or pathway that their identifiers have in BiGG, VMH, KEGG or MetaCyc, so a group may be only a fragment of its pathway.

- Acetyl-CoA + ATP + Bicarbonate → ADP + H+ + Malonyl CoA + Phosphate in the cytosol. Acetyl-CoA carboxylase (EC 6.4.1.2), encoded by ACETYL-COA-CARBOXYLMULTI-CPLX.
- Acyl carrier protein + Malonyl CoA ⇌ CoA + Malonyl-[acyl-carrier protein] in the cytosol. Malonyl-CoA-ACP transacylase (EC 2.3.1.85, 2.3.1.86, 2.3.1.0, 2.3.1.39, 2.3.1.-), encoded by MALONYL-COA-ACP-TRANSACYL-MONOMER.
- Acetyl-ACP + H+ + Malonyl-[acyl-carrier protein] → Acyl carrier protein + Acetoacetyl-ACP + CO2 in the cytosol. Beta-ketoacyl-ACP synthase (EC 2.3.1.180, 2.3.1.85, 2.3.1.86, 2.3.1.179, 2.3.1.-, 2.3.1.41), encoded by FABB-CPLX.
- Acyl carrier protein + Acetyl-CoA ⇌ Acetyl-ACP + CoA in the cytosol. Acetyl-CoA ACP transacylase (EC 2.3.1.180, 2.3.1.85, 2.3.1.86, 2.3.1.179, 2.3.1.-, 2.3.1.38, 2.3.1.41), encoded by CPLX0-252.
- Acetyl-CoA + H+ + Malonyl-[acyl-carrier protein] → Acetoacetyl-ACP + CO2 + CoA in the cytosol. Beta-ketoacyl-ACP synthase (2) (EC 2.3.1.180), encoded by CPLX0-252.

Genes: ACETYL-COA-CARBOXYLMULTI-CPLX, FABB-CPLX, MALONYL-COA-ACP-TRANSACYL-MONOMER, CPLX0-252